One subsystem of Glutamicibacter_sp_S15_bc15_testmultiplegenomes (TheMEMOLab/SalmonMicrobialGenomeAtlas_SMGA), a genome-scale metabolic model of an organism or community that the file does not name: 3 reactions and 4 genes.
The model file names no subsystems; reactions are grouped by the subsystem or pathway that their identifiers have in BiGG, VMH, KEGG or MetaCyc, so a group may be only a fragment of its pathway.

reaction | equation | compartment | EC | gene rule | PMID
O Phospho 4 hydroxy L threonine 2 oxoglutarate aminotransferase | 2-Oxoglutarate + O-Phospho-4-hydroxy-L-threonine ⇌ L-Glutamate + 2-Oxo-3-hydroxy-4-phosphobutanoate | cytosol | 2.6.1.52 | Glutamicibacter_sp._S15_bc15__testmultiplegenomes.RAST.CDS.1096 | -
O Phospho 4 hydroxy L threonine phospho lyase adding water | H2O + O-Phospho-4-hydroxy-L-threonine → Phosphate + 4-Hydroxy-L-threonine | cytosol | 4.2.3.1 | Glutamicibacter_sp._S15_bc15__testmultiplegenomes.RAST.CDS.1929 | -
Pyridoxal 5 phosphate synthase | L-Glutamine + Glyceraldehyde 3-phosphate + D-Ribulose 5-phosphate → 3 H2O + H+ + Phosphate + L-Glutamate + Pyridoxal 5'-phosphate | cytosol | - | Glutamicibacter_sp._S15_bc15__testmultiplegenomes.RAST.CDS.2589 or Glutamicibacter_sp._S15_bc15__testmultiplegenomes.RAST.CDS.2582 | -

Genes: Glutamicibacter_sp._S15_bc15__testmultiplegenomes.RAST.CDS.1096, Glutamicibacter_sp._S15_bc15__testmultiplegenomes.RAST.CDS.1929, Glutamicibacter_sp._S15_bc15__testmultiplegenomes.RAST.CDS.2589, Glutamicibacter_sp._S15_bc15__testmultiplegenomes.RAST.CDS.2582

Subsystem: Vitamin B6 metabolism